One subsystem of AGORA 1.03 Prevotella enoeca JCM 12259, a genome-scale metabolic model of Prevotella enoeca JCM 12259: 11 reactions and 12 genes.

- N6-(1,2-Dicarboxyethyl)-AMP ⇌ AMP + Fumarate in the cytosol. adenylsuccinate lyase (EC 4.3.2.2), encoded by (g.242258.CDS.260 or g.242258.CDS.797) or (g.242258.CDS.260 or g.242258.CDS.797).
- (S)-2-[5-Amino-1-(5-phospho-D-ribosyl)imidazole-4-carboxamido]succinate ⇌ 5-Amino-1-(5-Phospho-D-ribosyl)imidazole-4-carboxamide + Fumarate in the cytosol. adenylosuccinate lyase (EC 4.3.2.2), encoded by (g.242258.CDS.260 or g.242258.CDS.797) or (g.242258.CDS.260 or g.242258.CDS.797).
- 10-Formyltetrahydrofolate + 5-Amino-1-(5-Phospho-D-ribosyl)imidazole-4-carboxamide ⇌ 5-Formamido-1-(5-phospho-D-ribosyl)imidazole-4-carboxamide + 5,6,7,8-Tetrahydrofolate in the cytosol. Phosphoribosylaminoimidazolecarboxamide Formyltransferase (EC 2.1.2.3), encoded by g.242258.CDS.447 and g.242258.CDS.447.
- H2O + IMP ⇌ 5-Formamido-1-(5-phospho-D-ribosyl)imidazole-4-carboxamide in the cytosol. IMP Cyclohydrolase (EC 2.1.2.3, 3.5.4.10), encoded by g.242258.CDS.447 and g.242258.CDS.447.
- L-glutamine + H2O + 5-Phospho-alpha-D-ribose 1-diphosphate → L-glutamate(1-) + Diphosphate + 5-Phospho-beta-D-ribosylamine in the cytosol. Glutamine Phosphoribosyldiphosphate Amidotransferase (EC 2.4.2.14), encoded by g.242258.CDS.1788 or g.242258.CDS.1904.
- ATP + Glycine + 5-Phospho-beta-D-ribosylamine → ADP + N1-(5-Phospho-D-ribosyl)glycinamide + H+ + phosphate in the cytosol. phosphoribosylglycinamide synthetase, encoded by g.242258.CDS.2436.
- 10-Formyltetrahydrofolate + N1-(5-Phospho-D-ribosyl)glycinamide → N2-Formyl-N1-(5-phospho-D-ribosyl)glycinamide + H+ + 5,6,7,8-Tetrahydrofolate in the cytosol. phosphoribosylglycinamide formyltransferase, irreversible, encoded by (g.242258.CDS.1983 or g.242258.CDS.2075) or (g.242258.CDS.1983 or g.242258.CDS.2075).
- ATP + N2-Formyl-N1-(5-phospho-D-ribosyl)glycinamide + L-glutamine + H2O → ADP + 2-(Formamido)-N1-(5-phospho-D-ribosyl)acetamidine + L-glutamate(1-) + H+ + phosphate in the cytosol. Phosphoribosylformylglycinamidine Synthase (EC 6.3.5.3), encoded by g.242258.CDS.47 and unknown gene and g.242258.CDS.47.
- ATP + 2-(Formamido)-N1-(5-phospho-D-ribosyl)acetamidine → ADP + 5-amino-1-(5-phospho-D-ribosyl)imidazole + 2 H+ + phosphate in the cytosol. phosphoribosylaminoimidazole synthase (EC 6.3.3.1), encoded by g.242258.CDS.948 or g.242258.CDS.948.
- 5-amino-1-(5-phospho-D-ribosyl)imidazole + ATP + Bicarbonate → 5-amino-1-(5-phospho-D-ribosyl)imidazole-4-carboxylate + ADP + H+ + phosphate in the cytosol. Phosphoribosylaminoimidazole carboxylase, encoded by g.242258.CDS.1834 and unknown gene.
- 5-amino-1-(5-phospho-D-ribosyl)imidazole-4-carboxylate + L-aspartate(1-) + ATP → (S)-2-[5-Amino-1-(5-phospho-D-ribosyl)imidazole-4-carboxamido]succinate + ADP + H+ + phosphate in the cytosol. phosphoribosylaminoimidazolesuccinocarboxamide synthase (EC 6.3.2.6), encoded by g.242258.CDS.1439 or g.242258.CDS.948.

Genes: g.242258.CDS.260, g.242258.CDS.797, g.242258.CDS.447, g.242258.CDS.1834, g.242258.CDS.1983, g.242258.CDS.2075, g.242258.CDS.1788, g.242258.CDS.1904, g.242258.CDS.2436, g.242258.CDS.948, g.242258.CDS.1439, g.242258.CDS.47

Subsystem: Purine synthesis